Carnitine O-palmitoyltransferase 2, mitochondrial (gene CPT2, UniProt P23786, HMDBP00311, locus 1p32); also called CPT II, Carnitine palmitoyltransferase II (part 22 of 26)

Organism: Homo sapiens

Associated metabolites:
TG(20:4(5Z,8Z,11Z,14Z)/20:3(5Z,8Z,11Z)/20:4(5Z,8Z,11Z,14Z)); TG(20:4(5Z,8Z,11Z,14Z)/20:3(5Z,8Z,11Z)/22:2(13Z,16Z)); TG(20:4(5Z,8Z,11Z,14Z)/20:3(5Z,8Z,11Z)/22:4(7Z,10Z,13Z,16Z)); TG(20:4(5Z,8Z,11Z,14Z)/20:3(5Z,8Z,11Z)/22:5(4Z,7Z,10Z,13Z,16Z)); TG(20:4(5Z,8Z,11Z,14Z)/20:3(5Z,8Z,11Z)/18:3(9Z,12Z,15Z)); TG(20:4(5Z,8Z,11Z,14Z)/20:3(5Z,8Z,11Z)/18:4(6Z,9Z,12Z,15Z)); TG(20:4(5Z,8Z,11Z,14Z)/20:3(5Z,8Z,11Z)/20:4(8Z,11Z,14Z,17Z)); TG(20:4(5Z,8Z,11Z,14Z)/20:3(5Z,8Z,11Z)/20:5(5Z,8Z,11Z,14Z,17Z)); TG(20:4(5Z,8Z,11Z,14Z)/20:3(5Z,8Z,11Z)/22:5(7Z,10Z,13Z,16Z,19Z)); TG(20:4(5Z,8Z,11Z,14Z)/20:3(5Z,8Z,11Z)/22:6(4Z,7Z,10Z,13Z,16Z,19Z)); TG(20:4(5Z,8Z,11Z,14Z)/20:3(5Z,8Z,11Z)/O-18:0); TG(20:4(5Z,8Z,11Z,14Z)/22:1(13Z)/20:4(5Z,8Z,11Z,14Z)); TG(20:4(5Z,8Z,11Z,14Z)/22:1(13Z)/22:2(13Z,16Z)); TG(20:4(5Z,8Z,11Z,14Z)/22:1(13Z)/22:4(7Z,10Z,13Z,16Z)); TG(20:4(5Z,8Z,11Z,14Z)/22:1(13Z)/22:5(4Z,7Z,10Z,13Z,16Z)); TG(20:4(5Z,8Z,11Z,14Z)/22:1(13Z)/18:3(9Z,12Z,15Z)); TG(20:4(5Z,8Z,11Z,14Z)/22:1(13Z)/18:4(6Z,9Z,12Z,15Z)); TG(20:4(5Z,8Z,11Z,14Z)/22:1(13Z)/20:4(8Z,11Z,14Z,17Z)); TG(20:4(5Z,8Z,11Z,14Z)/22:1(13Z)/20:5(5Z,8Z,11Z,14Z,17Z)); TG(20:4(5Z,8Z,11Z,14Z)/22:1(13Z)/22:5(7Z,10Z,13Z,16Z,19Z)); TG(20:4(5Z,8Z,11Z,14Z)/22:1(13Z)/22:6(4Z,7Z,10Z,13Z,16Z,19Z)); TG(20:4(5Z,8Z,11Z,14Z)/22:1(13Z)/O-18:0); TG(20:4(5Z,8Z,11Z,14Z)/24:1(15Z)/20:4(5Z,8Z,11Z,14Z)); TG(20:4(5Z,8Z,11Z,14Z)/24:1(15Z)/22:2(13Z,16Z)); TG(20:4(5Z,8Z,11Z,14Z)/24:1(15Z)/22:4(7Z,10Z,13Z,16Z)); TG(20:4(5Z,8Z,11Z,14Z)/24:1(15Z)/22:5(4Z,7Z,10Z,13Z,16Z)); TG(20:4(5Z,8Z,11Z,14Z)/24:1(15Z)/18:3(9Z,12Z,15Z)); TG(20:4(5Z,8Z,11Z,14Z)/24:1(15Z)/18:4(6Z,9Z,12Z,15Z)); TG(20:4(5Z,8Z,11Z,14Z)/24:1(15Z)/20:4(8Z,11Z,14Z,17Z)); TG(20:4(5Z,8Z,11Z,14Z)/24:1(15Z)/20:5(5Z,8Z,11Z,14Z,17Z)); TG(20:4(5Z,8Z,11Z,14Z)/24:1(15Z)/22:5(7Z,10Z,13Z,16Z,19Z)); TG(20:4(5Z,8Z,11Z,14Z)/24:1(15Z)/22:6(4Z,7Z,10Z,13Z,16Z,19Z)); TG(20:4(5Z,8Z,11Z,14Z)/24:1(15Z)/O-18:0); TG(20:4(5Z,8Z,11Z,14Z)/18:2(9Z,12Z)/20:4(5Z,8Z,11Z,14Z)); TG(20:4(5Z,8Z,11Z,14Z)/18:2(9Z,12Z)/22:2(13Z,16Z)); TG(20:4(5Z,8Z,11Z,14Z)/18:2(9Z,12Z)/22:4(7Z,10Z,13Z,16Z)); TG(20:4(5Z,8Z,11Z,14Z)/18:2(9Z,12Z)/22:5(4Z,7Z,10Z,13Z,16Z)); TG(20:4(5Z,8Z,11Z,14Z)/18:2(9Z,12Z)/18:4(6Z,9Z,12Z,15Z)); TG(20:4(5Z,8Z,11Z,14Z)/18:2(9Z,12Z)/20:4(8Z,11Z,14Z,17Z)); TG(20:4(5Z,8Z,11Z,14Z)/18:2(9Z,12Z)/O-18:0); TG(20:4(5Z,8Z,11Z,14Z)/18:3(6Z,9Z,12Z)/20:4(5Z,8Z,11Z,14Z)); TG(20:4(5Z,8Z,11Z,14Z)/18:3(6Z,9Z,12Z)/22:2(13Z,16Z)); TG(20:4(5Z,8Z,11Z,14Z)/18:3(6Z,9Z,12Z)/22:4(7Z,10Z,13Z,16Z)); TG(20:4(5Z,8Z,11Z,14Z)/18:3(6Z,9Z,12Z)/22:5(4Z,7Z,10Z,13Z,16Z)); TG(20:4(5Z,8Z,11Z,14Z)/18:3(6Z,9Z,12Z)/18:3(9Z,12Z,15Z)); TG(20:4(5Z,8Z,11Z,14Z)/18:3(6Z,9Z,12Z)/18:4(6Z,9Z,12Z,15Z)); TG(20:4(5Z,8Z,11Z,14Z)/18:3(6Z,9Z,12Z)/20:4(8Z,11Z,14Z,17Z)); TG(20:4(5Z,8Z,11Z,14Z)/18:3(6Z,9Z,12Z)/20:5(5Z,8Z,11Z,14Z,17Z)); TG(20:4(5Z,8Z,11Z,14Z)/18:3(6Z,9Z,12Z)/22:5(7Z,10Z,13Z,16Z,19Z)); TG(20:4(5Z,8Z,11Z,14Z)/18:3(6Z,9Z,12Z)/22:6(4Z,7Z,10Z,13Z,16Z,19Z)); TG(20:4(5Z,8Z,11Z,14Z)/18:3(6Z,9Z,12Z)/O-18:0); TG(20:4(5Z,8Z,11Z,14Z)/20:2n6/20:4(5Z,8Z,11Z,14Z)); TG(20:4(5Z,8Z,11Z,14Z)/20:2n6/22:2(13Z,16Z)); TG(20:4(5Z,8Z,11Z,14Z)/20:2n6/22:4(7Z,10Z,13Z,16Z)); TG(20:4(5Z,8Z,11Z,14Z)/20:2n6/22:5(4Z,7Z,10Z,13Z,16Z)); TG(20:4(5Z,8Z,11Z,14Z)/20:2n6/18:3(9Z,12Z,15Z)); TG(20:4(5Z,8Z,11Z,14Z)/20:2n6/18:4(6Z,9Z,12Z,15Z)); TG(20:4(5Z,8Z,11Z,14Z)/20:2n6/20:4(8Z,11Z,14Z,17Z)); TG(20:4(5Z,8Z,11Z,14Z)/20:2n6/20:5(5Z,8Z,11Z,14Z,17Z)); TG(20:4(5Z,8Z,11Z,14Z)/20:2n6/22:5(7Z,10Z,13Z,16Z,19Z)); TG(20:4(5Z,8Z,11Z,14Z)/20:2n6/22:6(4Z,7Z,10Z,13Z,16Z,19Z)); TG(20:4(5Z,8Z,11Z,14Z)/20:2n6/O-18:0); TG(20:4(5Z,8Z,11Z,14Z)/20:3n6/20:4(5Z,8Z,11Z,14Z)); TG(20:4(5Z,8Z,11Z,14Z)/20:3n6/22:2(13Z,16Z)); TG(20:4(5Z,8Z,11Z,14Z)/20:3n6/22:4(7Z,10Z,13Z,16Z)); TG(20:4(5Z,8Z,11Z,14Z)/20:3n6/22:5(4Z,7Z,10Z,13Z,16Z)); TG(20:4(5Z,8Z,11Z,14Z)/20:3n6/18:3(9Z,12Z,15Z)); TG(20:4(5Z,8Z,11Z,14Z)/20:3n6/18:4(6Z,9Z,12Z,15Z)); TG(20:4(5Z,8Z,11Z,14Z)/20:3n6/20:4(8Z,11Z,14Z,17Z)); TG(20:4(5Z,8Z,11Z,14Z)/20:3n6/20:5(5Z,8Z,11Z,14Z,17Z)); TG(20:4(5Z,8Z,11Z,14Z)/20:3n6/22:5(7Z,10Z,13Z,16Z,19Z)); TG(20:4(5Z,8Z,11Z,14Z)/20:3n6/22:6(4Z,7Z,10Z,13Z,16Z,19Z)); TG(20:4(5Z,8Z,11Z,14Z)/20:3n6/O-18:0); TG(20:4(5Z,8Z,11Z,14Z)/20:4(5Z,8Z,11Z,14Z)/22:2(13Z,16Z)); TG(20:4(5Z,8Z,11Z,14Z)/20:4(5Z,8Z,11Z,14Z)/22:4(7Z,10Z,13Z,16Z)); TG(20:4(5Z,8Z,11Z,14Z)/20:4(5Z,8Z,11Z,14Z)/22:5(4Z,7Z,10Z,13Z,16Z)); TG(20:4(5Z,8Z,11Z,14Z)/20:4(5Z,8Z,11Z,14Z)/18:4(6Z,9Z,12Z,15Z)); TG(20:4(5Z,8Z,11Z,14Z)/20:4(5Z,8Z,11Z,14Z)/20:4(8Z,11Z,14Z,17Z)); TG(20:4(5Z,8Z,11Z,14Z)/20:4(5Z,8Z,11Z,14Z)/20:5(5Z,8Z,11Z,14Z,17Z)); TG(20:4(5Z,8Z,11Z,14Z)/20:4(5Z,8Z,11Z,14Z)/22:5(7Z,10Z,13Z,16Z,19Z)); TG(20:4(5Z,8Z,11Z,14Z)/20:4(5Z,8Z,11Z,14Z)/O-18:0); TG(20:4(5Z,8Z,11Z,14Z)/22:2(13Z,16Z)/20:4(5Z,8Z,11Z,14Z)); TG(20:4(5Z,8Z,11Z,14Z)/22:2(13Z,16Z)/22:2(13Z,16Z)); TG(20:4(5Z,8Z,11Z,14Z)/22:2(13Z,16Z)/22:4(7Z,10Z,13Z,16Z)); TG(20:4(5Z,8Z,11Z,14Z)/22:2(13Z,16Z)/22:5(4Z,7Z,10Z,13Z,16Z)); TG(20:4(5Z,8Z,11Z,14Z)/22:2(13Z,16Z)/18:3(9Z,12Z,15Z)); TG(20:4(5Z,8Z,11Z,14Z)/22:2(13Z,16Z)/18:4(6Z,9Z,12Z,15Z)); TG(20:4(5Z,8Z,11Z,14Z)/22:2(13Z,16Z)/20:4(8Z,11Z,14Z,17Z)); TG(20:4(5Z,8Z,11Z,14Z)/22:2(13Z,16Z)/20:5(5Z,8Z,11Z,14Z,17Z)); TG(20:4(5Z,8Z,11Z,14Z)/22:2(13Z,16Z)/22:5(7Z,10Z,13Z,16Z,19Z)); TG(20:4(5Z,8Z,11Z,14Z)/22:2(13Z,16Z)/22:6(4Z,7Z,10Z,13Z,16Z,19Z)); TG(20:4(5Z,8Z,11Z,14Z)/22:2(13Z,16Z)/O-18:0); TG(20:4(5Z,8Z,11Z,14Z)/22:4(7Z,10Z,13Z,16Z)/20:4(5Z,8Z,11Z,14Z)); TG(20:4(5Z,8Z,11Z,14Z)/22:4(7Z,10Z,13Z,16Z)/22:2(13Z,16Z)); TG(20:4(5Z,8Z,11Z,14Z)/22:4(7Z,10Z,13Z,16Z)/22:4(7Z,10Z,13Z,16Z)); TG(20:4(5Z,8Z,11Z,14Z)/22:4(7Z,10Z,13Z,16Z)/22:5(4Z,7Z,10Z,13Z,16Z)); TG(20:4(5Z,8Z,11Z,14Z)/22:4(7Z,10Z,13Z,16Z)/18:3(9Z,12Z,15Z)); TG(20:4(5Z,8Z,11Z,14Z)/22:4(7Z,10Z,13Z,16Z)/18:4(6Z,9Z,12Z,15Z)); TG(20:4(5Z,8Z,11Z,14Z)/22:4(7Z,10Z,13Z,16Z)/20:4(8Z,11Z,14Z,17Z)); TG(20:4(5Z,8Z,11Z,14Z)/22:4(7Z,10Z,13Z,16Z)/20:5(5Z,8Z,11Z,14Z,17Z)); TG(20:4(5Z,8Z,11Z,14Z)/22:4(7Z,10Z,13Z,16Z)/22:5(7Z,10Z,13Z,16Z,19Z)); TG(20:4(5Z,8Z,11Z,14Z)/22:4(7Z,10Z,13Z,16Z)/22:6(4Z,7Z,10Z,13Z,16Z,19Z)); TG(20:4(5Z,8Z,11Z,14Z)/22:4(7Z,10Z,13Z,16Z)/O-18:0); TG(20:4(5Z,8Z,11Z,14Z)/22:5(4Z,7Z,10Z,13Z,16Z)/20:4(5Z,8Z,11Z,14Z)); TG(20:4(5Z,8Z,11Z,14Z)/22:5(4Z,7Z,10Z,13Z,16Z)/22:2(13Z,16Z)); TG(20:4(5Z,8Z,11Z,14Z)/22:5(4Z,7Z,10Z,13Z,16Z)/22:4(7Z,10Z,13Z,16Z)); TG(20:4(5Z,8Z,11Z,14Z)/22:5(4Z,7Z,10Z,13Z,16Z)/22:5(4Z,7Z,10Z,13Z,16Z)); TG(20:4(5Z,8Z,11Z,14Z)/22:5(4Z,7Z,10Z,13Z,16Z)/18:3(9Z,12Z,15Z)); TG(20:4(5Z,8Z,11Z,14Z)/22:5(4Z,7Z,10Z,13Z,16Z)/18:4(6Z,9Z,12Z,15Z)); TG(20:4(5Z,8Z,11Z,14Z)/22:5(4Z,7Z,10Z,13Z,16Z)/20:4(8Z,11Z,14Z,17Z)); TG(20:4(5Z,8Z,11Z,14Z)/22:5(4Z,7Z,10Z,13Z,16Z)/20:5(5Z,8Z,11Z,14Z,17Z)); TG(20:4(5Z,8Z,11Z,14Z)/22:5(4Z,7Z,10Z,13Z,16Z)/22:5(7Z,10Z,13Z,16Z,19Z)); TG(20:4(5Z,8Z,11Z,14Z)/22:5(4Z,7Z,10Z,13Z,16Z)/22:6(4Z,7Z,10Z,13Z,16Z,19Z)); TG(20:4(5Z,8Z,11Z,14Z)/22:5(4Z,7Z,10Z,13Z,16Z)/O-18:0); TG(20:4(5Z,8Z,11Z,14Z)/18:3(9Z,12Z,15Z)/20:4(5Z,8Z,11Z,14Z)); TG(20:4(5Z,8Z,11Z,14Z)/18:3(9Z,12Z,15Z)/22:2(13Z,16Z)); TG(20:4(5Z,8Z,11Z,14Z)/18:3(9Z,12Z,15Z)/22:4(7Z,10Z,13Z,16Z)); TG(20:4(5Z,8Z,11Z,14Z)/18:3(9Z,12Z,15Z)/22:5(4Z,7Z,10Z,13Z,16Z)); TG(20:4(5Z,8Z,11Z,14Z)/18:3(9Z,12Z,15Z)/18:3(9Z,12Z,15Z)); TG(20:4(5Z,8Z,11Z,14Z)/18:3(9Z,12Z,15Z)/18:4(6Z,9Z,12Z,15Z)); TG(20:4(5Z,8Z,11Z,14Z)/18:3(9Z,12Z,15Z)/20:4(8Z,11Z,14Z,17Z)); TG(20:4(5Z,8Z,11Z,14Z)/18:3(9Z,12Z,15Z)/20:5(5Z,8Z,11Z,14Z,17Z)); TG(20:4(5Z,8Z,11Z,14Z)/18:3(9Z,12Z,15Z)/22:5(7Z,10Z,13Z,16Z,19Z)); TG(20:4(5Z,8Z,11Z,14Z)/18:3(9Z,12Z,15Z)/22:6(4Z,7Z,10Z,13Z,16Z,19Z)); TG(20:4(5Z,8Z,11Z,14Z)/18:3(9Z,12Z,15Z)/O-18:0); TG(20:4(5Z,8Z,11Z,14Z)/18:4(6Z,9Z,12Z,15Z)/20:4(5Z,8Z,11Z,14Z)); TG(20:4(5Z,8Z,11Z,14Z)/18:4(6Z,9Z,12Z,15Z)/22:2(13Z,16Z)); TG(20:4(5Z,8Z,11Z,14Z)/18:4(6Z,9Z,12Z,15Z)/22:4(7Z,10Z,13Z,16Z)); TG(20:4(5Z,8Z,11Z,14Z)/18:4(6Z,9Z,12Z,15Z)/22:5(4Z,7Z,10Z,13Z,16Z)); TG(20:4(5Z,8Z,11Z,14Z)/18:4(6Z,9Z,12Z,15Z)/18:3(9Z,12Z,15Z)); TG(20:4(5Z,8Z,11Z,14Z)/18:4(6Z,9Z,12Z,15Z)/18:4(6Z,9Z,12Z,15Z)); TG(20:4(5Z,8Z,11Z,14Z)/18:4(6Z,9Z,12Z,15Z)/20:4(8Z,11Z,14Z,17Z)); TG(20:4(5Z,8Z,11Z,14Z)/18:4(6Z,9Z,12Z,15Z)/20:5(5Z,8Z,11Z,14Z,17Z)); TG(20:4(5Z,8Z,11Z,14Z)/18:4(6Z,9Z,12Z,15Z)/22:5(7Z,10Z,13Z,16Z,19Z)); TG(20:4(5Z,8Z,11Z,14Z)/18:4(6Z,9Z,12Z,15Z)/22:6(4Z,7Z,10Z,13Z,16Z,19Z)); TG(20:4(5Z,8Z,11Z,14Z)/18:4(6Z,9Z,12Z,15Z)/O-18:0); TG(20:4(5Z,8Z,11Z,14Z)/20:4(8Z,11Z,14Z,17Z)/20:4(5Z,8Z,11Z,14Z)); TG(20:4(5Z,8Z,11Z,14Z)/20:4(8Z,11Z,14Z,17Z)/22:2(13Z,16Z)); TG(20:4(5Z,8Z,11Z,14Z)/20:4(8Z,11Z,14Z,17Z)/22:4(7Z,10Z,13Z,16Z)); TG(20:4(5Z,8Z,11Z,14Z)/20:4(8Z,11Z,14Z,17Z)/22:5(4Z,7Z,10Z,13Z,16Z)); TG(20:4(5Z,8Z,11Z,14Z)/20:4(8Z,11Z,14Z,17Z)/18:3(9Z,12Z,15Z)); TG(20:4(5Z,8Z,11Z,14Z)/20:4(8Z,11Z,14Z,17Z)/18:4(6Z,9Z,12Z,15Z)); TG(20:4(5Z,8Z,11Z,14Z)/20:4(8Z,11Z,14Z,17Z)/20:4(8Z,11Z,14Z,17Z)); TG(20:4(5Z,8Z,11Z,14Z)/20:4(8Z,11Z,14Z,17Z)/20:5(5Z,8Z,11Z,14Z,17Z)); TG(20:4(5Z,8Z,11Z,14Z)/20:4(8Z,11Z,14Z,17Z)/22:5(7Z,10Z,13Z,16Z,19Z)); TG(20:4(5Z,8Z,11Z,14Z)/20:4(8Z,11Z,14Z,17Z)/22:6(4Z,7Z,10Z,13Z,16Z,19Z)); TG(20:4(5Z,8Z,11Z,14Z)/20:4(8Z,11Z,14Z,17Z)/O-18:0); TG(20:4(5Z,8Z,11Z,14Z)/20:5(5Z,8Z,11Z,14Z,17Z)/20:4(5Z,8Z,11Z,14Z)); TG(20:4(5Z,8Z,11Z,14Z)/20:5(5Z,8Z,11Z,14Z,17Z)/22:2(13Z,16Z)); TG(20:4(5Z,8Z,11Z,14Z)/20:5(5Z,8Z,11Z,14Z,17Z)/22:4(7Z,10Z,13Z,16Z)); TG(20:4(5Z,8Z,11Z,14Z)/20:5(5Z,8Z,11Z,14Z,17Z)/22:5(4Z,7Z,10Z,13Z,16Z)); TG(20:4(5Z,8Z,11Z,14Z)/20:5(5Z,8Z,11Z,14Z,17Z)/18:3(9Z,12Z,15Z)); TG(20:4(5Z,8Z,11Z,14Z)/20:5(5Z,8Z,11Z,14Z,17Z)/18:4(6Z,9Z,12Z,15Z)); TG(20:4(5Z,8Z,11Z,14Z)/20:5(5Z,8Z,11Z,14Z,17Z)/20:4(8Z,11Z,14Z,17Z)); TG(20:4(5Z,8Z,11Z,14Z)/20:5(5Z,8Z,11Z,14Z,17Z)/20:5(5Z,8Z,11Z,14Z,17Z)); TG(20:4(5Z,8Z,11Z,14Z)/20:5(5Z,8Z,11Z,14Z,17Z)/22:5(7Z,10Z,13Z,16Z,19Z)); TG(20:4(5Z,8Z,11Z,14Z)/20:5(5Z,8Z,11Z,14Z,17Z)/22:6(4Z,7Z,10Z,13Z,16Z,19Z)); TG(20:4(5Z,8Z,11Z,14Z)/20:5(5Z,8Z,11Z,14Z,17Z)/O-18:0); TG(20:4(5Z,8Z,11Z,14Z)/22:5(7Z,10Z,13Z,16Z,19Z)/20:4(5Z,8Z,11Z,14Z)); TG(20:4(5Z,8Z,11Z,14Z)/22:5(7Z,10Z,13Z,16Z,19Z)/22:2(13Z,16Z)); TG(20:4(5Z,8Z,11Z,14Z)/22:5(7Z,10Z,13Z,16Z,19Z)/22:4(7Z,10Z,13Z,16Z)); TG(20:4(5Z,8Z,11Z,14Z)/22:5(7Z,10Z,13Z,16Z,19Z)/22:5(4Z,7Z,10Z,13Z,16Z)); TG(20:4(5Z,8Z,11Z,14Z)/22:5(7Z,10Z,13Z,16Z,19Z)/18:3(9Z,12Z,15Z)); TG(20:4(5Z,8Z,11Z,14Z)/22:5(7Z,10Z,13Z,16Z,19Z)/18:4(6Z,9Z,12Z,15Z)); TG(20:4(5Z,8Z,11Z,14Z)/22:5(7Z,10Z,13Z,16Z,19Z)/20:4(8Z,11Z,14Z,17Z)); TG(20:4(5Z,8Z,11Z,14Z)/22:5(7Z,10Z,13Z,16Z,19Z)/20:5(5Z,8Z,11Z,14Z,17Z)); TG(20:4(5Z,8Z,11Z,14Z)/22:5(7Z,10Z,13Z,16Z,19Z)/22:5(7Z,10Z,13Z,16Z,19Z)); TG(20:4(5Z,8Z,11Z,14Z)/22:5(7Z,10Z,13Z,16Z,19Z)/22:6(4Z,7Z,10Z,13Z,16Z,19Z)); TG(20:4(5Z,8Z,11Z,14Z)/22:5(7Z,10Z,13Z,16Z,19Z)/O-18:0); TG(20:4(5Z,8Z,11Z,14Z)/22:6(4Z,7Z,10Z,13Z,16Z,19Z)/20:4(5Z,8Z,11Z,14Z)); TG(20:4(5Z,8Z,11Z,14Z)/22:6(4Z,7Z,10Z,13Z,16Z,19Z)/22:2(13Z,16Z)); TG(20:4(5Z,8Z,11Z,14Z)/22:6(4Z,7Z,10Z,13Z,16Z,19Z)/22:4(7Z,10Z,13Z,16Z)); TG(20:4(5Z,8Z,11Z,14Z)/22:6(4Z,7Z,10Z,13Z,16Z,19Z)/22:5(4Z,7Z,10Z,13Z,16Z)); TG(20:4(5Z,8Z,11Z,14Z)/22:6(4Z,7Z,10Z,13Z,16Z,19Z)/18:3(9Z,12Z,15Z)); TG(20:4(5Z,8Z,11Z,14Z)/22:6(4Z,7Z,10Z,13Z,16Z,19Z)/18:4(6Z,9Z,12Z,15Z)); TG(20:4(5Z,8Z,11Z,14Z)/22:6(4Z,7Z,10Z,13Z,16Z,19Z)/20:4(8Z,11Z,14Z,17Z)); TG(20:4(5Z,8Z,11Z,14Z)/22:6(4Z,7Z,10Z,13Z,16Z,19Z)/20:5(5Z,8Z,11Z,14Z,17Z)); TG(20:4(5Z,8Z,11Z,14Z)/22:6(4Z,7Z,10Z,13Z,16Z,19Z)/22:5(7Z,10Z,13Z,16Z,19Z)); TG(20:4(5Z,8Z,11Z,14Z)/22:6(4Z,7Z,10Z,13Z,16Z,19Z)/22:6(4Z,7Z,10Z,13Z,16Z,19Z)); TG(20:4(5Z,8Z,11Z,14Z)/22:6(4Z,7Z,10Z,13Z,16Z,19Z)/O-18:0); TG(20:4(5Z,8Z,11Z,14Z)/O-18:0/20:4(5Z,8Z,11Z,14Z)); TG(20:4(5Z,8Z,11Z,14Z)/O-18:0/22:2(13Z,16Z)); TG(20:4(5Z,8Z,11Z,14Z)/O-18:0/22:4(7Z,10Z,13Z,16Z)); TG(20:4(5Z,8Z,11Z,14Z)/O-18:0/22:5(4Z,7Z,10Z,13Z,16Z)); TG(20:4(5Z,8Z,11Z,14Z)/O-18:0/18:3(9Z,12Z,15Z)); TG(20:4(5Z,8Z,11Z,14Z)/O-18:0/18:4(6Z,9Z,12Z,15Z)); TG(20:4(5Z,8Z,11Z,14Z)/O-18:0/20:4(8Z,11Z,14Z,17Z)); TG(20:4(5Z,8Z,11Z,14Z)/O-18:0/20:5(5Z,8Z,11Z,14Z,17Z)); TG(20:4(5Z,8Z,11Z,14Z)/O-18:0/22:5(7Z,10Z,13Z,16Z,19Z)); TG(20:4(5Z,8Z,11Z,14Z)/O-18:0/22:6(4Z,7Z,10Z,13Z,16Z,19Z)); TG(22:2(13Z,16Z)/14:0/22:2(13Z,16Z)); TG(22:2(13Z,16Z)/14:0/22:4(7Z,10Z,13Z,16Z)); TG(22:2(13Z,16Z)/14:0/22:5(4Z,7Z,10Z,13Z,16Z)); TG(22:2(13Z,16Z)/14:0/18:3(9Z,12Z,15Z)); TG(22:2(13Z,16Z)/14:0/18:4(6Z,9Z,12Z,15Z)); TG(22:2(13Z,16Z)/14:0/20:4(8Z,11Z,14Z,17Z)); TG(22:2(13Z,16Z)/14:0/20:5(5Z,8Z,11Z,14Z,17Z)); TG(22:2(13Z,16Z)/14:0/22:5(7Z,10Z,13Z,16Z,19Z)); TG(22:2(13Z,16Z)/14:0/22:6(4Z,7Z,10Z,13Z,16Z,19Z)); TG(22:2(13Z,16Z)/14:0/O-18:0); TG(22:2(13Z,16Z)/15:0/22:2(13Z,16Z)); TG(22:2(13Z,16Z)/15:0/22:4(7Z,10Z,13Z,16Z)); TG(22:2(13Z,16Z)/15:0/22:5(4Z,7Z,10Z,13Z,16Z)); TG(22:2(13Z,16Z)/15:0/18:3(9Z,12Z,15Z)); TG(22:2(13Z,16Z)/15:0/18:4(6Z,9Z,12Z,15Z)); TG(22:2(13Z,16Z)/15:0/20:4(8Z,11Z,14Z,17Z)); TG(22:2(13Z,16Z)/15:0/20:5(5Z,8Z,11Z,14Z,17Z)); TG(22:2(13Z,16Z)/15:0/22:5(7Z,10Z,13Z,16Z,19Z)); TG(22:2(13Z,16Z)/15:0/22:6(4Z,7Z,10Z,13Z,16Z,19Z)); TG(22:2(13Z,16Z)/15:0/O-18:0); TG(22:2(13Z,16Z)/16:0/22:2(13Z,16Z)); TG(22:2(13Z,16Z)/16:0/22:4(7Z,10Z,13Z,16Z)); TG(22:2(13Z,16Z)/16:0/22:5(4Z,7Z,10Z,13Z,16Z)); TG(22:2(13Z,16Z)/16:0/18:3(9Z,12Z,15Z)); TG(22:2(13Z,16Z)/16:0/18:4(6Z,9Z,12Z,15Z)); TG(22:2(13Z,16Z)/16:0/20:4(8Z,11Z,14Z,17Z)); TG(22:2(13Z,16Z)/16:0/20:5(5Z,8Z,11Z,14Z,17Z)); TG(22:2(13Z,16Z)/16:0/22:5(7Z,10Z,13Z,16Z,19Z)); TG(22:2(13Z,16Z)/16:0/22:6(4Z,7Z,10Z,13Z,16Z,19Z)); TG(22:2(13Z,16Z)/16:0/O-18:0); TG(22:2(13Z,16Z)/18:0/22:2(13Z,16Z)); TG(22:2(13Z,16Z)/18:0/22:4(7Z,10Z,13Z,16Z)); TG(22:2(13Z,16Z)/18:0/22:5(4Z,7Z,10Z,13Z,16Z)); TG(22:2(13Z,16Z)/18:0/18:3(9Z,12Z,15Z)); TG(22:2(13Z,16Z)/18:0/18:4(6Z,9Z,12Z,15Z)); TG(22:2(13Z,16Z)/18:0/20:4(8Z,11Z,14Z,17Z)); TG(22:2(13Z,16Z)/18:0/20:5(5Z,8Z,11Z,14Z,17Z)); TG(22:2(13Z,16Z)/18:0/22:5(7Z,10Z,13Z,16Z,19Z)); TG(22:2(13Z,16Z)/18:0/22:6(4Z,7Z,10Z,13Z,16Z,19Z)); TG(22:2(13Z,16Z)/18:0/O-18:0); TG(22:2(13Z,16Z)/20:0/22:2(13Z,16Z)); TG(22:2(13Z,16Z)/20:0/22:4(7Z,10Z,13Z,16Z)); TG(22:2(13Z,16Z)/20:0/22:5(4Z,7Z,10Z,13Z,16Z)); TG(22:2(13Z,16Z)/20:0/18:3(9Z,12Z,15Z)); TG(22:2(13Z,16Z)/20:0/18:4(6Z,9Z,12Z,15Z)); TG(22:2(13Z,16Z)/20:0/20:4(8Z,11Z,14Z,17Z)); TG(22:2(13Z,16Z)/20:0/20:5(5Z,8Z,11Z,14Z,17Z)); TG(22:2(13Z,16Z)/20:0/22:5(7Z,10Z,13Z,16Z,19Z)); TG(22:2(13Z,16Z)/20:0/22:6(4Z,7Z,10Z,13Z,16Z,19Z)); TG(22:2(13Z,16Z)/20:0/O-18:0); TG(22:2(13Z,16Z)/22:0/22:2(13Z,16Z)); TG(22:2(13Z,16Z)/22:0/22:4(7Z,10Z,13Z,16Z)); TG(22:2(13Z,16Z)/22:0/22:5(4Z,7Z,10Z,13Z,16Z)); TG(22:2(13Z,16Z)/22:0/18:3(9Z,12Z,15Z)); TG(22:2(13Z,16Z)/22:0/18:4(6Z,9Z,12Z,15Z)); TG(22:2(13Z,16Z)/22:0/20:4(8Z,11Z,14Z,17Z)); TG(22:2(13Z,16Z)/22:0/20:5(5Z,8Z,11Z,14Z,17Z)); TG(22:2(13Z,16Z)/22:0/22:5(7Z,10Z,13Z,16Z,19Z)); TG(22:2(13Z,16Z)/22:0/22:6(4Z,7Z,10Z,13Z,16Z,19Z)); TG(22:2(13Z,16Z)/22:0/O-18:0); TG(22:2(13Z,16Z)/24:0/22:2(13Z,16Z)); TG(22:2(13Z,16Z)/24:0/22:4(7Z,10Z,13Z,16Z)); TG(22:2(13Z,16Z)/24:0/22:5(4Z,7Z,10Z,13Z,16Z)); TG(22:2(13Z,16Z)/24:0/18:3(9Z,12Z,15Z)); TG(22:2(13Z,16Z)/24:0/18:4(6Z,9Z,12Z,15Z)); TG(22:2(13Z,16Z)/24:0/20:4(8Z,11Z,14Z,17Z)); TG(22:2(13Z,16Z)/24:0/20:5(5Z,8Z,11Z,14Z,17Z)); TG(22:2(13Z,16Z)/24:0/22:5(7Z,10Z,13Z,16Z,19Z)); TG(22:2(13Z,16Z)/24:0/22:6(4Z,7Z,10Z,13Z,16Z,19Z)); TG(22:2(13Z,16Z)/24:0/O-18:0); TG(22:2(13Z,16Z)/14:1(9Z)/22:2(13Z,16Z)); TG(22:2(13Z,16Z)/14:1(9Z)/22:4(7Z,10Z,13Z,16Z)); TG(22:2(13Z,16Z)/14:1(9Z)/22:5(4Z,7Z,10Z,13Z,16Z)); TG(22:2(13Z,16Z)/14:1(9Z)/18:3(9Z,12Z,15Z)); TG(22:2(13Z,16Z)/14:1(9Z)/18:4(6Z,9Z,12Z,15Z)); TG(22:2(13Z,16Z)/14:1(9Z)/20:4(8Z,11Z,14Z,17Z)); TG(22:2(13Z,16Z)/14:1(9Z)/20:5(5Z,8Z,11Z,14Z,17Z)); TG(22:2(13Z,16Z)/14:1(9Z)/22:5(7Z,10Z,13Z,16Z,19Z)); TG(22:2(13Z,16Z)/14:1(9Z)/22:6(4Z,7Z,10Z,13Z,16Z,19Z)); TG(22:2(13Z,16Z)/14:1(9Z)/O-18:0); TG(22:2(13Z,16Z)/16:1(9Z)/22:2(13Z,16Z)); TG(22:2(13Z,16Z)/16:1(9Z)/22:4(7Z,10Z,13Z,16Z)); TG(22:2(13Z,16Z)/16:1(9Z)/22:5(4Z,7Z,10Z,13Z,16Z)); TG(22:2(13Z,16Z)/16:1(9Z)/18:3(9Z,12Z,15Z)); TG(22:2(13Z,16Z)/16:1(9Z)/18:4(6Z,9Z,12Z,15Z)); TG(22:2(13Z,16Z)/16:1(9Z)/20:4(8Z,11Z,14Z,17Z)); TG(22:2(13Z,16Z)/16:1(9Z)/20:5(5Z,8Z,11Z,14Z,17Z)); TG(22:2(13Z,16Z)/16:1(9Z)/22:5(7Z,10Z,13Z,16Z,19Z)); TG(22:2(13Z,16Z)/16:1(9Z)/22:6(4Z,7Z,10Z,13Z,16Z,19Z)); TG(22:2(13Z,16Z)/16:1(9Z)/O-18:0); TG(22:2(13Z,16Z)/18:1(11Z)/22:2(13Z,16Z)); TG(22:2(13Z,16Z)/18:1(11Z)/22:4(7Z,10Z,13Z,16Z)); TG(22:2(13Z,16Z)/18:1(11Z)/22:5(4Z,7Z,10Z,13Z,16Z)); TG(22:2(13Z,16Z)/18:1(11Z)/18:3(9Z,12Z,15Z)); TG(22:2(13Z,16Z)/18:1(11Z)/18:4(6Z,9Z,12Z,15Z)); TG(22:2(13Z,16Z)/18:1(11Z)/20:4(8Z,11Z,14Z,17Z)); TG(22:2(13Z,16Z)/18:1(11Z)/20:5(5Z,8Z,11Z,14Z,17Z)); TG(22:2(13Z,16Z)/18:1(11Z)/22:5(7Z,10Z,13Z,16Z,19Z)); TG(22:2(13Z,16Z)/18:1(11Z)/22:6(4Z,7Z,10Z,13Z,16Z,19Z)); TG(22:2(13Z,16Z)/18:1(11Z)/O-18:0); TG(22:2(13Z,16Z)/18:1(9Z)/22:2(13Z,16Z)); TG(22:2(13Z,16Z)/18:1(9Z)/22:4(7Z,10Z,13Z,16Z)); TG(22:2(13Z,16Z)/18:1(9Z)/22:5(4Z,7Z,10Z,13Z,16Z)); TG(22:2(13Z,16Z)/18:1(9Z)/18:3(9Z,12Z,15Z)); TG(22:2(13Z,16Z)/18:1(9Z)/18:4(6Z,9Z,12Z,15Z)); TG(22:2(13Z,16Z)/18:1(9Z)/20:4(8Z,11Z,14Z,17Z)); TG(22:2(13Z,16Z)/18:1(9Z)/20:5(5Z,8Z,11Z,14Z,17Z)); TG(22:2(13Z,16Z)/18:1(9Z)/22:5(7Z,10Z,13Z,16Z,19Z)); TG(22:2(13Z,16Z)/18:1(9Z)/22:6(4Z,7Z,10Z,13Z,16Z,19Z)); TG(22:2(13Z,16Z)/18:1(9Z)/O-18:0); TG(22:2(13Z,16Z)/20:1(11Z)/22:2(13Z,16Z)); TG(22:2(13Z,16Z)/20:1(11Z)/22:4(7Z,10Z,13Z,16Z)); TG(22:2(13Z,16Z)/20:1(11Z)/22:5(4Z,7Z,10Z,13Z,16Z)); TG(22:2(13Z,16Z)/20:1(11Z)/18:3(9Z,12Z,15Z)); TG(22:2(13Z,16Z)/20:1(11Z)/18:4(6Z,9Z,12Z,15Z)); TG(22:2(13Z,16Z)/20:1(11Z)/20:4(8Z,11Z,14Z,17Z)); TG(22:2(13Z,16Z)/20:1(11Z)/20:5(5Z,8Z,11Z,14Z,17Z)); TG(22:2(13Z,16Z)/20:1(11Z)/22:5(7Z,10Z,13Z,16Z,19Z)); TG(22:2(13Z,16Z)/20:1(11Z)/22:6(4Z,7Z,10Z,13Z,16Z,19Z)); TG(22:2(13Z,16Z)/20:1(11Z)/O-18:0); TG(22:2(13Z,16Z)/20:3(5Z,8Z,11Z)/22:2(13Z,16Z)); TG(22:2(13Z,16Z)/20:3(5Z,8Z,11Z)/22:4(7Z,10Z,13Z,16Z)); TG(22:2(13Z,16Z)/20:3(5Z,8Z,11Z)/22:5(4Z,7Z,10Z,13Z,16Z)); TG(22:2(13Z,16Z)/20:3(5Z,8Z,11Z)/18:3(9Z,12Z,15Z)); TG(22:2(13Z,16Z)/20:3(5Z,8Z,11Z)/18:4(6Z,9Z,12Z,15Z)); TG(22:2(13Z,16Z)/20:3(5Z,8Z,11Z)/20:4(8Z,11Z,14Z,17Z)); TG(22:2(13Z,16Z)/20:3(5Z,8Z,11Z)/20:5(5Z,8Z,11Z,14Z,17Z)); TG(22:2(13Z,16Z)/20:3(5Z,8Z,11Z)/22:5(7Z,10Z,13Z,16Z,19Z)); TG(22:2(13Z,16Z)/20:3(5Z,8Z,11Z)/22:6(4Z,7Z,10Z,13Z,16Z,19Z)); TG(22:2(13Z,16Z)/20:3(5Z,8Z,11Z)/O-18:0); TG(22:2(13Z,16Z)/22:1(13Z)/22:2(13Z,16Z)); TG(22:2(13Z,16Z)/22:1(13Z)/22:4(7Z,10Z,13Z,16Z)); TG(22:2(13Z,16Z)/22:1(13Z)/22:5(4Z,7Z,10Z,13Z,16Z)); TG(22:2(13Z,16Z)/22:1(13Z)/18:3(9Z,12Z,15Z)); TG(22:2(13Z,16Z)/22:1(13Z)/18:4(6Z,9Z,12Z,15Z)); TG(22:2(13Z,16Z)/22:1(13Z)/20:4(8Z,11Z,14Z,17Z)); TG(22:2(13Z,16Z)/22:1(13Z)/20:5(5Z,8Z,11Z,14Z,17Z)); TG(22:2(13Z,16Z)/22:1(13Z)/22:5(7Z,10Z,13Z,16Z,19Z)); TG(22:2(13Z,16Z)/22:1(13Z)/22:6(4Z,7Z,10Z,13Z,16Z,19Z)); TG(22:2(13Z,16Z)/22:1(13Z)/O-18:0); TG(22:2(13Z,16Z)/24:1(15Z)/22:2(13Z,16Z)); TG(22:2(13Z,16Z)/24:1(15Z)/22:4(7Z,10Z,13Z,16Z)); TG(22:2(13Z,16Z)/24:1(15Z)/22:5(4Z,7Z,10Z,13Z,16Z)); TG(22:2(13Z,16Z)/24:1(15Z)/18:3(9Z,12Z,15Z)); TG(22:2(13Z,16Z)/24:1(15Z)/18:4(6Z,9Z,12Z,15Z)); TG(22:2(13Z,16Z)/24:1(15Z)/20:4(8Z,11Z,14Z,17Z)); TG(22:2(13Z,16Z)/24:1(15Z)/20:5(5Z,8Z,11Z,14Z,17Z)); TG(22:2(13Z,16Z)/24:1(15Z)/22:5(7Z,10Z,13Z,16Z,19Z)); TG(22:2(13Z,16Z)/24:1(15Z)/22:6(4Z,7Z,10Z,13Z,16Z,19Z)); TG(22:2(13Z,16Z)/24:1(15Z)/O-18:0); TG(22:2(13Z,16Z)/18:2(9Z,12Z)/22:2(13Z,16Z)); TG(22:2(13Z,16Z)/18:2(9Z,12Z)/22:4(7Z,10Z,13Z,16Z)); TG(22:2(13Z,16Z)/18:2(9Z,12Z)/22:5(4Z,7Z,10Z,13Z,16Z)); TG(22:2(13Z,16Z)/18:2(9Z,12Z)/18:3(9Z,12Z,15Z)); TG(22:2(13Z,16Z)/18:2(9Z,12Z)/18:4(6Z,9Z,12Z,15Z)); TG(22:2(13Z,16Z)/18:2(9Z,12Z)/20:4(8Z,11Z,14Z,17Z)); TG(22:2(13Z,16Z)/18:2(9Z,12Z)/20:5(5Z,8Z,11Z,14Z,17Z)); TG(22:2(13Z,16Z)/18:2(9Z,12Z)/22:5(7Z,10Z,13Z,16Z,19Z)); TG(22:2(13Z,16Z)/18:2(9Z,12Z)/22:6(4Z,7Z,10Z,13Z,16Z,19Z)); TG(22:2(13Z,16Z)/18:2(9Z,12Z)/O-18:0); TG(22:2(13Z,16Z)/18:3(6Z,9Z,12Z)/22:2(13Z,16Z)); TG(22:2(13Z,16Z)/18:3(6Z,9Z,12Z)/22:4(7Z,10Z,13Z,16Z)); TG(22:2(13Z,16Z)/18:3(6Z,9Z,12Z)/22:5(4Z,7Z,10Z,13Z,16Z)); TG(22:2(13Z,16Z)/18:3(6Z,9Z,12Z)/18:3(9Z,12Z,15Z)); TG(22:2(13Z,16Z)/18:3(6Z,9Z,12Z)/18:4(6Z,9Z,12Z,15Z)); TG(22:2(13Z,16Z)/18:3(6Z,9Z,12Z)/20:4(8Z,11Z,14Z,17Z)); TG(22:2(13Z,16Z)/18:3(6Z,9Z,12Z)/20:5(5Z,8Z,11Z,14Z,17Z)); TG(22:2(13Z,16Z)/18:3(6Z,9Z,12Z)/22:5(7Z,10Z,13Z,16Z,19Z)); TG(22:2(13Z,16Z)/18:3(6Z,9Z,12Z)/22:6(4Z,7Z,10Z,13Z,16Z,19Z)); TG(22:2(13Z,16Z)/18:3(6Z,9Z,12Z)/O-18:0); TG(22:2(13Z,16Z)/20:2n6/22:2(13Z,16Z)); TG(22:2(13Z,16Z)/20:2n6/22:4(7Z,10Z,13Z,16Z)); TG(22:2(13Z,16Z)/20:2n6/22:5(4Z,7Z,10Z,13Z,16Z)); TG(22:2(13Z,16Z)/20:2n6/18:3(9Z,12Z,15Z)); TG(22:2(13Z,16Z)/20:2n6/18:4(6Z,9Z,12Z,15Z)); TG(22:2(13Z,16Z)/20:2n6/20:4(8Z,11Z,14Z,17Z)); TG(22:2(13Z,16Z)/20:2n6/20:5(5Z,8Z,11Z,14Z,17Z)); TG(22:2(13Z,16Z)/20:2n6/22:5(7Z,10Z,13Z,16Z,19Z)); TG(22:2(13Z,16Z)/20:2n6/22:6(4Z,7Z,10Z,13Z,16Z,19Z)); TG(22:2(13Z,16Z)/20:2n6/O-18:0); TG(22:2(13Z,16Z)/20:3n6/22:2(13Z,16Z)); TG(22:2(13Z,16Z)/20:3n6/22:4(7Z,10Z,13Z,16Z)); TG(22:2(13Z,16Z)/20:3n6/22:5(4Z,7Z,10Z,13Z,16Z)); TG(22:2(13Z,16Z)/20:3n6/18:3(9Z,12Z,15Z)); TG(22:2(13Z,16Z)/20:3n6/18:4(6Z,9Z,12Z,15Z)); TG(22:2(13Z,16Z)/20:3n6/20:4(8Z,11Z,14Z,17Z)); TG(22:2(13Z,16Z)/20:3n6/20:5(5Z,8Z,11Z,14Z,17Z)); TG(22:2(13Z,16Z)/20:3n6/22:5(7Z,10Z,13Z,16Z,19Z)); TG(22:2(13Z,16Z)/20:3n6/22:6(4Z,7Z,10Z,13Z,16Z,19Z)); TG(22:2(13Z,16Z)/20:3n6/O-18:0); TG(22:2(13Z,16Z)/20:4(5Z,8Z,11Z,14Z)/22:2(13Z,16Z)); TG(22:2(13Z,16Z)/20:4(5Z,8Z,11Z,14Z)/22:4(7Z,10Z,13Z,16Z)); TG(22:2(13Z,16Z)/20:4(5Z,8Z,11Z,14Z)/22:5(4Z,7Z,10Z,13Z,16Z)); TG(22:2(13Z,16Z)/20:4(5Z,8Z,11Z,14Z)/18:3(9Z,12Z,15Z)); TG(22:2(13Z,16Z)/20:4(5Z,8Z,11Z,14Z)/18:4(6Z,9Z,12Z,15Z)); TG(22:2(13Z,16Z)/20:4(5Z,8Z,11Z,14Z)/20:4(8Z,11Z,14Z,17Z)); TG(22:2(13Z,16Z)/20:4(5Z,8Z,11Z,14Z)/20:5(5Z,8Z,11Z,14Z,17Z)); TG(22:2(13Z,16Z)/20:4(5Z,8Z,11Z,14Z)/22:5(7Z,10Z,13Z,16Z,19Z)); TG(22:2(13Z,16Z)/20:4(5Z,8Z,11Z,14Z)/22:6(4Z,7Z,10Z,13Z,16Z,19Z)); TG(22:2(13Z,16Z)/20:4(5Z,8Z,11Z,14Z)/O-18:0); TG(22:2(13Z,16Z)/22:2(13Z,16Z)/22:2(13Z,16Z)); TG(22:2(13Z,16Z)/22:2(13Z,16Z)/22:4(7Z,10Z,13Z,16Z)); TG(22:2(13Z,16Z)/22:2(13Z,16Z)/22:5(4Z,7Z,10Z,13Z,16Z)); TG(22:2(13Z,16Z)/22:2(13Z,16Z)/18:3(9Z,12Z,15Z)); TG(22:2(13Z,16Z)/22:2(13Z,16Z)/18:4(6Z,9Z,12Z,15Z)); TG(22:2(13Z,16Z)/22:2(13Z,16Z)/20:4(8Z,11Z,14Z,17Z)); TG(22:2(13Z,16Z)/22:2(13Z,16Z)/20:5(5Z,8Z,11Z,14Z,17Z)); TG(22:2(13Z,16Z)/22:2(13Z,16Z)/22:5(7Z,10Z,13Z,16Z,19Z)); TG(22:2(13Z,16Z)/22:2(13Z,16Z)/22:6(4Z,7Z,10Z,13Z,16Z,19Z)); TG(22:2(13Z,16Z)/22:2(13Z,16Z)/O-18:0)